Path2Models BMID000000142697: Amino sugar and nucleotide sugar metabolism
Organism: Xanthomonas oryzae pv. oryzicola BLS256
23 reactions and 21 genes.
The model assigns no subsystems; reactions are grouped by the KEGG pathway of their KEGG reaction, so a group may be only a fragment of its pathway. Arrows are two-way because the pipeline did not curate directions.

- H(+) + diphosphate(3-) + UDP-D-glucose(2-) ⇌ H(+) + UTP (3-) + alpha-D-glucose 1-phosphate(2-) in the intracellular. UTP:alpha-D-glucose-1-phosphate uridylyltransferase (EC 2.7.7.9), encoded by XOC_2687. KEGG R00289.
- alpha-D-glucose 6-phosphate(2-) ⇌ alpha-D-glucose 1-phosphate(2-) in the intracellular. alpha-D-Glucose 1-phosphate 1,6-phosphomutase (EC 5.4.2.10, 5.4.2.2, 5.4.2.5, 5.4.2.6, 5.4.2.8), encoded by XOC_3841 or XOC_4230. KEGG R00959.
- H(+) + diphosphate(3-) + UDP-N-acetyl-alpha-D-glucosamine(2-) ⇌ H(+) + UTP (3-) + N-acetyl-alpha-D-glucosamine 1-phosphate(2-) in the intracellular. UTP:N-acetyl-alpha-D-glucosamine-1-phosphate uridylyltransferase (EC 2.7.7.23), encoded by XOC_3910. KEGG R00416.
- H(+) + CoA + N-acetyl-alpha-D-glucosamine 1-phosphate(2-) ⇌ acetyl-CoA(4-) + alpha-D-glucosamine 1-phosphate(1-) in the intracellular. Acetyl-CoA:D-glucosamine-1-phosphate N-acetyltransferase (EC 2.3.1.157), encoded by XOC_3910. KEGG R05332.
- H(+) + CoA + N-acetyl-D-glucosamine 6-phosphate ⇌ acetyl-CoA(4-) + 2-ammonio-2-deoxy-D-glucopyranose 6-phosphate(1-) in the intracellular. acetyl-CoA:D-glucosamine-6-phosphate N-acetyltransferase (EC 2.3.1.4), encoded by XOC_0763. KEGG R02058.
- L-glutamine zwitterion + beta-D-fructofuranose 6-phosphate(2-) ⇌ 2-ammonio-2-deoxy-D-glucopyranose 6-phosphate(1-) + L-glutamate in the intracellular. L-glutamine:D-fructose-6-phosphate isomerase (deaminating) (EC 2.6.1.16), encoded by XOC_0762 or XOC_3901. KEGG R00768.
- H2O + N-acetyl-D-glucosamine 6-phosphate ⇌ acetate + 2-ammonio-2-deoxy-D-glucopyranose 6-phosphate(1-) in the intracellular. N-Acetyl-D-glucosamine-6-phosphate amidohydrolase (EC 3.5.1.25), encoded by XOC_0763. KEGG R02059.
- alpha-D-glucosamine 1-phosphate(1-) ⇌ 2-ammonio-2-deoxy-D-glucopyranose 6-phosphate(1-) in the intracellular. D-Glucosamine 1-phosphate 1,6-phosphomutase (EC 5.4.2.10, 5.4.2.2), encoded by XOC_2948. KEGG R02060.
- H2O + 2-ammonio-2-deoxy-D-glucopyranose 6-phosphate(1-) ⇌ NH4(+) + beta-D-fructofuranose 6-phosphate(2-) in the intracellular. D-glucosamine-6-phosphate aminohydrolase (ketol isomerizing) (EC 3.5.99.6), encoded by XOC_0762 or XOC_3901. KEGG R00765.
- beta-D-fructofuranose 6-phosphate(2-) ⇌ alpha-D-glucose 6-phosphate(2-) in the intracellular. alpha-D-Glucose 6-phosphate ketol-isomerase (EC 5.3.1.9), encoded by XOC_2172. KEGG R02740.
- H(+) + alpha-D-glucose 6-phosphate(2-) + ADP ⇌ ATP + alpha-D-glucose in the intracellular. ATP:alpha-D-glucose 6-phosphotransferase (EC 2.7.1.1, 2.7.1.2), encoded by XOC_2608 or XOC_3255. KEGG R01786.
- an oligophosphate + alpha-D-glucose ⇌ an oligophosphate + alpha-D-glucose 6-phosphate(2-) in the intracellular. Polyphosphate:D-glucose 6-phosphotransferase (EC 2.7.1.63), encoded by XOC_2608 or XOC_3255. KEGG R02189.
- H(+) + ADP + beta-D-fructofuranose 6-phosphate(2-) ⇌ beta-D-fructofuranose + ATP in the intracellular. ATP:D-fructose 6-phosphotransferase (EC 2.7.1.1, 2.7.1.4), encoded by XOC_1780. KEGG R00760, R00867.
- alpha-D-mannose 1-phosphate(2-) ⇌ D-mannopyranose 6-phosphate(2-) in the intracellular. D-mannose 6-phosphate 1,6-phosphomutase (EC 5.4.2.8), encoded by XOC_3841 or XOC_4230. KEGG R01818.
- UDP-alpha-D-galacturonate ⇌ UDP-alpha-D-glucuronate(3-) in the intracellular. UDP-glucuronate 4-epimerase (EC 5.1.3.6), encoded by XOC_4226. KEGG R01385.
- H2O + UDP-D-glucose(2-) + 2 NAD(+) ⇌ 3 H(+) + 2 NADH(2-) + UDP-alpha-D-glucuronate(3-) in the intracellular. UDP-glucose:NAD+ 6-oxidoreductase (EC 1.1.1.22), encoded by XOC_1774. KEGG R00286.
- H(+) + NADH(2-) + UDP-N-acetyl-3-O-(1-carboxylatovinyl)-alpha-D-glucosamine ⇌ UDP-N-acetyl-alpha-D-muramate + NAD(+) in the intracellular. UDP-N-acetylmuramate:NADP+ oxidoreductase (EC 1.1.1.158), encoded by XOC_2189. KEGG R03191.
- H2O + 2 NAD(+) + UDP-N-acetyl-alpha-D-galactosamine ⇌ 2 H(+) + H(+) + 2 NADH(2-) + UDP-N-2-acetamido-2-deoxy-alpha-D-glucuronate in the intracellular. R06894 (EC 1.1.1.-), encoded by XOC_2570. KEGG R06894.
- H(+) + UDP-N-acetyl-3-O-(1-carboxylatovinyl)-alpha-D-glucosamine + NADPH ⇌ NADP(+) + UDP-N-acetyl-alpha-D-muramate in the intracellular. UDP-N-acetylmuramate:NADP+ oxidoreductase (EC 1.1.1.158), encoded by XOC_2189. KEGG R03192.
- UDP-N-acetyl-alpha-D-glucosamine(2-) + phosphoenolpyruvate ⇌ UDP-N-acetyl-3-O-(1-carboxylatovinyl)-alpha-D-glucosamine + phosphate in the intracellular. Phosphoenolpyruvate:UDP-N-acetyl-D-glucosamine 1-carboxyvinyl-transferase (EC 2.5.1.7), encoded by XOC_1447. KEGG R00660.
- N,N'-diacetylchitobiose + H2O ⇌ 2 N-acetyl-D-glucosamine in the intracellular. chitobiose N-acetylglucosaminohydrolase (EC 3.2.1.52), encoded by XOC_3172 or XOC_3259. KEGG R00022, R06141.
- H2O + 1,4-beta-D-Xylan ⇌ D-xylose + 1,4-beta-D-Xylan in the intracellular. D-xylose xylohydrolase (EC 3.2.1.37), encoded by XOC_4467. KEGG R01433, R06203.
- H2O + Arabinan ⇌ L-arabinopyranose + Arabinan in the intracellular. alpha-L-arabinan arabinofuranohydrolase (EC 3.2.1.55), encoded by XOC_3426 or XOC_4467. KEGG R01762.